One subsystem of iJDZ836 (ModelSEED/ModelSEEDDatabase), a genome-scale metabolic model of Neurospora crassa OR74A: 4 reactions.

1. RXN-8042, EC 5.2.1.-
   prolycopene -> all-trans-lycopene  (cytosol)

2. RXN-11354
   9,15,9'-tri-cis-zeta-carotene -> 9,9'-di-cis-zeta-carotene  (cytosol)

3. RXN-11400, EC 5.2.1.-
   7,9,9'-cis-neurosporene -> 9'-cis-neurosporene  (cytosol)

4. RXN-11402, EC 5.2.1.-
   7',9'-cis-lycopene -> all-trans-lycopene  (cytosol)

Subsystem: trans-lycopene biosynthesis II (oxygenic phototrophs and green sulfur bacteria)